One subsystem of Gut microbiome atlas model msp_1264c, a genome-scale metabolic model of Dielma fastidiosa (metagenomic species pangenome msp_1264c): 15 reactions.
The model file names no subsystems; reactions are grouped by the subsystem or pathway that their identifiers have in BiGG, VMH, KEGG or MetaCyc, so a group may be only a fragment of its pathway.

reaction | equation | compartment | EC | gene rule | PMID
L-Cysteine L-homocysteine-lyase (deaminating) | H2O + L-Cysteine → NH3 + Pyruvate + H2S | cytosol | 4.1.99.1, 4.4.1.1, 4.4.1.8 | - | -
L-Cystine Lysteine-lyase (deaminating) | H2O + L-Cystine ⇌ NH3 + Pyruvate + Thiocysteine | cytosol | 4.4.1.1, 4.4.1.8 | - | -
3-sulfolactate bisulfite-lyase | 3-Sulfolactate ⇌ Pyruvate + Sulfite | cytosol | 4.4.1.24 | - | -
L-Cysteine:oxygen oxidoreductase | O2 + L-Cysteine → H+ + 3-Sulfinoalanine | cytosol | 1.13.11.20 | - | -
Methylthioadenosine methylthioribohydrolase | H2O + 5-Methylthioadenosine ⇌ Adenine + 5-Methylthio-D-ribose | cytosol | 3.2.2.16, 3.2.2.9 | - | -
S-Adenosyl-L-homocysteine homocysteinylribohydrolase | H2O + S-Adenosyl-homocysteine ⇌ Adenine + S-Ribosylhomocysteine | cytosol | 3.2.2.9 | - | -
ATP:S5-methyl-5-thio-D-ribose 1-phosphotransferase | ATP + 5-Methylthio-D-ribose → ADP + methylthioribose-1-phosphate | cytosol | 2.7.1.100 | - | -
5-Methylthio-5-deoxy-D-ribose-1-phosphate ketol-isomerase | methylthioribose-1-phosphate ⇌ methylthioribulose-1-phosphate | cytosol | 5.3.1.23 | - | -
S-Methyl-5-thio-D-ribulose-1-phosphate hydro-lyase | methylthioribulose-1-phosphate → H2O + 2,3-diketo5-methylthio-1-phosphopentane | cytosol | 4.2.1.109 | - | -
ATP:L-methione S-adenosyltransferase | H2O + ATP + L-Methionine ⇌ Phosphate + PPi + S-Adenosyl-L-methionine | cytosol | 2.5.1.6 | - | -
S-Adenosyl-L-methionine:DNA (cytosine-5-)-methyltransferase | S-Adenosyl-L-methionine + DNA cytosine → S-Adenosyl-homocysteine + H+ + DNA 5-methylcytosine | cytosol | 2.1.1.37 | - | -
L-Cysteine:2-oxoglutarate aminotransferase | 2-Oxoglutarate + L-Cysteine ⇌ L-Glutamate + Mercaptopyruvate | cytosol | 2.6.1.3, 2.6.1.1 | - | -
L-Cysteate:2-oxoglutarate aminotransferase | 2-Oxoglutarate + L-Cysteate ⇌ L-Glutamate + 3-Sulfopyruvate | cytosol | 2.6.1.1 | - | -
3-Sulfino-L-alanine:2-oxoglutarate aminotransferase | L-Glutamate + 3-Sulfinopyruvate → 2-Oxoglutarate + 3-Sulfinoalanine | cytosol | 2.6.1.1 | - | -
2-keto-4-methylthiobutyrate transamination | L-Glutamate + 4-methylthio 2-oxobutyrate ⇌ 2-Oxoglutarate + L-Methionine | cytosol | 2.6.1.5, 2.6.1.57 | - | -

Subsystem: Cysteine and methionine metabolism